# De Novo Triacylglycerol Biosynthesis TG(16:1(9Z)/20:3(5Z,8Z,11Z)/18:1(11Z)) (PW137035)

Organism: Mus musculus
Category: Metabolic
Propagated by homology from PW022260

## Description
A triglyceride (TG, triacylglycerol, TAG, or triacylglyceride) is an ester derived from glycerol and three fatty acids. Triglycerides are the main constituents of body fat in humans and other animals, as well as vegetable fat. They are also present in the blood to enable the bidirectional transference of adipose fat and blood glucose from the liver, and are a major component of human skin oils. (Wikipedia) De novo biosynthesis of triglycerides is also known as the phosphatidic acid pathway, and it is mainly associated with the liver and adipose tissue. All membrane-localized enzymes are coloured dark green in the image. First, dihydroxyacetone phosphate (or glycerone phosphate) from glycolysis is used by the cytosolic enzyme glycerol-3-phosphate dehydrogenase [NAD(+)] to synthesize sn-glycerol 3-phosphate. Second, the mitochondrial outer membrane enzyme glycerol-3-phosphate acyltransferase esterifies an acyl-group to the sn-1 position of sn-glycerol 3-phosphate to form 1-acyl-sn-glycerol 3-phosphate (lysophosphatidic acid or LPA). The next three steps are localized to the endoplasmic reticulum membrane. The enzyme 1-acyl-sn-glycerol-3-phosphate acyltransferase converts LPA into phosphatidic acid (1,2-diacyl-sn-glycerol 3-phosphate) by esterifying an acyl-group to the sn-2 position of the glycerol backbone. Next, magnesium-dependent phosphatidate phosphatase catalyzes the conversion of phosphatidic acid into diacylglycerol. Last, the enzyme diacylglycerol O-acyltransferase synthesizes triacylglycerol from diacylglycerol and a fatty acyl-CoA.

## Proteins
Glycerol-3-phosphate dehydrogenase [NAD(+)], cytoplasmic (Gpd1, P13707); Glycerol-3-phosphate dehydrogenase [NAD(+)], cytoplasmic (Gpd1, Q5DTS5); Glycerol-3-phosphate acyltransferase; 1-acyl-sn-glycerol-3-phosphate acyltransferase

## Genes in the diagram
Gpam, Agpat1, Lpin1, Dgat1

## Metabolites
cis-Vaccenoyl-CoA; Coenzyme A; DG(16:1(9Z)/20:3(5Z,8Z,11Z)/0:0); Dihydroxyacetone phosphate; Glycerol 3-phosphate; Hydrogen Ion; LysoPA(16:1(9Z)/0:0); Meadoyl-CoA; NAD; NADH; PA(16:1(9Z)/20:3(5Z,8Z,11Z)); Palmitoleyl-CoA; Phosphate; TG(16:1(9Z)/20:3(5Z,8Z,11Z)/18:1(11Z)); Water

## Reactions among these elements
1. Dihydroxyacetone phosphate + NADH => Glycerol 3-phosphate + NAD; catalysed by Glycerol-3-phosphate dehydrogenase [NAD(+)], cytoplasmic (Gpd1)
2. Palmitoleyl-CoA + Glycerol 3-phosphate => Coenzyme A + LysoPA(16:1(9Z)/0:0); catalysed by Glycerol-3-phosphate acyltransferase (Gpam), glycerol-3-phosphate acyltransferase
3. LysoPA(16:1(9Z)/0:0) + Meadoyl-CoA => Coenzyme A + PA(16:1(9Z)/20:3(5Z,8Z,11Z)); catalysed by 1-Acyl-sn-glycerol-3-phosphate acyltransferase (Agpat2)
4. PA(16:1(9Z)/20:3(5Z,8Z,11Z)) + Water => DG(16:1(9Z)/20:3(5Z,8Z,11Z)/0:0) + Phosphate; catalysed by Phosphatidate phosphatase (Lpin1)
5. DG(16:1(9Z)/20:3(5Z,8Z,11Z)/0:0) + cis-Vaccenoyl-CoA => TG(16:1(9Z)/20:3(5Z,8Z,11Z)/18:1(11Z)) + Coenzyme A; catalysed by Diacylglycerol O-acyltransferase